Genome-scale model of Yarrowia lipolytica W29 (yhong075-sketch/iyali26_gem): Pentose phosphate pathway
Organism: Yarrowia lipolytica
13 reactions and 13 genes.

reaction | equation | compartment | EC | gene rule | PMID
R263: deoxyribokinase | ATP + 2-deoxy-D-ribose -> ADP + 2-deoxy-D-ribose 5-phosphate | cytoplasm | 2.7.1.15 | YALI1_B19576g [YALI1B19576g] | -
R701: ribokinase | ATP + D-ribose -> ADP + ribose-5-phosphate | cytoplasm | 2.7.1.15 | YALI1_B19576g [YALI1B19576g] | -
R712: ribose-5-phosphate isomerase | D-ribulose 5-phosphate <-> ribose-5-phosphate | cytoplasm | 5.3.1.6 | COBRAProtein609 [YALI1B09025g] or COBRAProtein610 [YALI1F02518g] | -
R765: transketolase 1 | ribose-5-phosphate + D-xylulose 5-phosphate <-> glyceraldehyde 3-phosphate + sedoheptulose 7-phosphate + 2 H+_p+1 | cytoplasm | 2.2.1.1 | COBRAProtein646 [YALI1E07744g] or YALI1_D02625g [YALI1D02625g] | -
R766: transketolase 2 | D-erythrose 4-phosphate + D-xylulose 5-phosphate <-> D-fructose 6-phosphate + glyceraldehyde 3-phosphate + 4 H+_p+1 | cytoplasm | 2.2.1.1 | COBRAProtein646 [YALI1E07744g] or YALI1_D02625g [YALI1D02625g] | -
R1911: ATP:D-Gluconate 6-phosphotransferase | ATP + D-gluconate + H+_p+1 -> ADP + 6-phospho-D-gluconate | cytoplasm | 2.7.1.12 | YALI1_F11199g [YALI1F11199g] | -
R639: phosphogluconate dehydrogenase | NADP(+)_C21H28N7O17P3 + 6-phospho-D-gluconate -> NADPH + carbon dioxide + D-ribulose 5-phosphate + H+_p+1 | cytoplasm | 1.1.1.44 | YALI1_B20462g [YALI1B20462g] | -
R2000: D-Gluconate:NADP+ 5-oxidoreductase | H+_p+1 + NADPH + 5-Keto-D-Gluconic Acid -> NADP(+)_C21H28N7O17P3 + D-gluconate | cytoplasm | 1.1.1.-, 1.1.1.69 | - | -
R325: glucose 6-phosphate dehydrogenase | NADP(+)_C21H28N7O17P3 + D-glucose 6-phosphate -> H+_p+1 + NADPH + 6-O-phosphono-D-glucono-1,5-lactone | cytoplasm | 1.1.1.49, 1.1.1.47, 1.1.1.363 | COBRAProtein359 [YALI1E26811g] | -
R71: 6-phosphogluconolactonase | H2O + 6-O-phosphono-D-glucono-1,5-lactone -> 6-phospho-D-gluconate | cytoplasm | 3.1.1.31 | YALI1_C26276g [YALI1C26276g] or COBRAProtein70 [YALI1E14505g] | -
R714: ribulose 5-phosphate 3-epimerase | D-ribulose 5-phosphate <-> D-xylulose 5-phosphate | cytoplasm | 5.1.3.1 | YALI1_C16621g [YALI1C16621g] | -
R764: transaldolase | glyceraldehyde 3-phosphate + sedoheptulose 7-phosphate <-> D-erythrose 4-phosphate + D-fructose 6-phosphate | cytoplasm | 2.2.1.2 | YALI1_F20914g [YALI1F20914g] | -
R637: phosphofructokinase (s7p) | ATP + sedoheptulose 7-phosphate -> ADP + sedoheptulose 1,7-bisphosphate | cytoplasm | 2.7.1.11 | COBRAProtein563 [YALI1D20222g] | -